Synthesis and degradation of ketone bodies in Clostridium botulinum (strain Loch Maree / Type A3)
Subsystem of Path2Models BMID000000141843, a genome-scale metabolic model of Clostridium botulinum (strain Loch Maree / Type A3). It holds 2 reactions and 2 genes.
The model assigns no subsystems; reactions are grouped by the KEGG pathway of their KEGG reaction, so a group may be only a fragment of its pathway. Arrows are two-way because the pipeline did not curate directions.

reaction | equation | compartment | EC | gene rule | PMID
MNXR3946_i: succinyl-CoA:acetoacetate CoA-transferase | acetoacetate + succinyl-CoA(5-) <-> acetoacetyl-CoA(4-) + succinate(2-) | intracellular | 2.8.3.5 | CLK_2239 | -
MNXR341_i: Acetyl-CoA:acetyl-CoA C-acetyltransferase | CoA + acetoacetyl-CoA(4-) <-> 2 acetyl-CoA(4-) | intracellular | 2.3.1.16, 2.3.1.9 | CLK_2598 | -